One subsystem of AGORA2 Roseburia intestinalis XB6B4, a genome-scale metabolic model of Roseburia intestinalis XB6B4, version 2.01: 7 reactions and 11 genes.

- L-Aspartate 4-semialdehyde + Pyruvate <=> 4-hydroxy-tetrahydrodipicolinate + H2O + H+ in the cytosol. 4-hydroxy-tetrahydrodipicolinate synthase, encoded by 718255.3.1760.peg.
- 4-hydroxy-tetrahydrodipicolinate + H+ + NADH <=> H2O + NAD+ + 2,3,4,5-Tetrahydrodipicolinate in the cytosol. 4-hydroxy-tetrahydrodipicolinate reductase, encoded by 718255.3.1761.peg.
- LL-2,6-Diaminoheptanedioate + 2-Oxoglutarate <=> L-glutamate + H2O + H+ + 2,3,4,5-Tetrahydrodipicolinate in the cytosol. L,L-diaminopimelate aminotransferase (EC 2.6.1.83), encoded by RO1_22920.
- H2O + N6-Acetyl-LL-2,6-diaminoheptanedioate <=> LL-2,6-Diaminoheptanedioate + Acetate in the cytosol. N-acetyl-L,L-diaminopimelate deacetylase (EC 3.5.1.47), encoded by 718255.3.1981_17.peg or 718255.3.2361_17.peg.
- LL-2,6-Diaminoheptanedioate <=> meso-2,6-Diaminoheptanedioate in the cytosol. diaminopimelate epimerase (EC 5.1.1.7), encoded by RO1_07670 or RO1_11620.
- L-2-Amino-6-oxopimelate => H2O + H+ + 2,3,4,5-Tetrahydrodipicolinate in the cytosol. L-2-Amino-6-oxopimelate conversion to 2,3,4,5-Tetrahydrodipicolinate (spontaneous), encoded by 718255.3.3454_12.peg.
- H+ + L-lysine => 1,5-Diaminopentane + CO2 in the cytosol. lysine decarboxylase (EC 4.1.1.18), encoded by RO1_05590 or RO1_05600 or RO1_30780.

Genes: RO1_22920, 718255.3.1761.peg, 718255.3.1760.peg, 718255.3.1981_17.peg, 718255.3.2361_17.peg, RO1_07670, RO1_11620, 718255.3.3454_12.peg, RO1_05590, RO1_05600, RO1_30780

Subsystem: Lysine metabolism